SRR9220387.asm1 (Gibbons-Lab/2021_microbiome_course_data): Exchange and demand reactions
Organism: an organism or community that the file does not name
458 reactions.

Boundary reactions, cytosol, leaves the system: 2-Octaprenyl-6-hydroxyphenol; P-Cresol; S-Adenosyl-4-methylthio-2-oxobutanoate; Heme O C49H56FeN4O5; Lipoate (protein bound); Siroheme.

Boundary reactions, extracellular space, both ways: (R)-Propane-1,2-diol; (S)-Propane-1,2-diol; 1,4-alpha-D-glucan; 1,5-Diaminopentane; 2',3'-Cyclic AMP; 2',3'-Cyclic CMP; 2',3'-Cyclic GMP; 2',3'-Cyclic UMP; 2,3-diaminopropionate; 2,5-diketo-D-gluconate; Meso-2,6-Diaminoheptanedioate; 2-Aminoethylphosphonate; 2-Dehydro-3-deoxy-D-gluconate; 2 Hydroxymethyl phenol; N 2 methyl 3 5 dinitrophenyl 4 methyl 3 5 dinitroaniline; D-Glycerate 2-phosphate; 2-Phosphoglycolate; 3,4-Dihydroxybenzoate; 3,4-Dihydroxyphenylacetaldehyde; N N bis 3 5 dinitrotolyl amine; 3 AMP; 3 CMP; Guanosine 3 phosphate; 3 Hydroxy 4 acetylthiobutanoic acid; 3-hydroxycinnamic acid; 3 Hydroxyphenylacetic acid C8H8O3; 3-(3-hydroxy-phenyl)propionate; 3-Methylbutanoic acid; 3-Phospho-D-glycerate; 3 UMP; 4-Aminobutanoate; 4-aminobenzoyl-glutamate; 4-Amino-5-hydroxymethyl-2-methylpyrimidine; 4-Hydroxy-benzyl alcohol; 4 Hydroxyphenylacetic acid C8H8O3; 4-Hydroxyphenylacetaldehyde; 4-Hydroxyphenylacetate; Trans 4 Hydroxy L proline; 4-Hydroxy-L-threonine; 4 Oxopentanoate; 5-Dehydro-D-gluconate; 5'-deoxyribose; 5-Methylthio-5-deoxy-D-ribulose 1-phosphate; 5-Methylthio-D-ribose; 6 Aminopenicillanic acid; 6 acetylthiohexanoic acid; L-alanine-D-glutamate-meso-2,6-diaminoheptanedioate-D-alanine; L-alanine-D-glutamate-meso-2,6-diaminoheptanedioate; L-alanine-D-glutamate; L-alanine-L-glutamate; L-Cysteate; Acetate; Acetoacetate; Acetaldehyde; N-Acetyl-D-galactosamine 1-phosphate; N-Acetyl-D-galactosamine; N-Acetyl-D-glucosamine 1-phosphate; N-Acetyl-D-glucosamine; N-Acetyl-D-mannosamine; N-Acetylmuramate; N-Acetylneuraminate; Cis-Aconitate; O-Acetyl-L-serine; R Acetoin; Acetamide; Adenine; Adenosine; Agmatine; Aminoimidazole-riboside; 2-Oxoglutarate; Beta-Alanine; Ala L asp L; Ala L glu L; Ala-L-Thr-L; D-Alanine; L-Alanine; Ala-Gln; Ala-His; Ala-Leu; D-Alanyl-D-alanine; L-alanylglycine; L alaninylhistidine; L alaninylleucine; L alaninylthreonine; L alaninyltryptophan; D-Allose; Allantoin; AMP; N-Acetyl-D-glucosamine(anhydrous)N-Acetylmuramic acid; D Arabinose; L-Arabinose; Arbutin; L-Arginine; L-Ascorbate; L-Asparagine; Arsenite; Arsenate; L-Aspartate; Biotin; Butyrate (n-C4:0); Butanesulfonate; Butanesulfonate; Benzoate; Benzyl alcohol; Calcium; L-Carnosine; Catechol; Cellobiose; Cys Gly; Choline; Choline sulfate; N,N'-diacetylchitobiose; Citrate; Chloride; Carboxymycobactin T (R=8 carbon, final carbon is carboxyl group); CMP; CO2; Co2+; Coprogen; Coprogen unloaded (no Fe(III)); Creatine cytosol; L-Carnitine; Cytosine; Crotonobetaine; Copper; Cu+; Hydrogen cyanide; Cyanate; D-Cysteine; L-Cysteine; Cytidine; Diacetylchitobiose; Deoxyadenosine; DAMP; Decanoate (n-C10:0); DCMP; Deoxycytidine; Dodecanoate (n-C12:0); DGMP; Deoxyguanosine; Dihydroxyacetone; DIMP C10H12N4O7P; Deoxyinosine; Dimethyl sulfide; Dimethyl sulfoxide; Dopamine; Deoxyribose; DTMP; DUMP; Deoxyuridine.

Boundary reactions, extracellular space, both ways: 1-deoxy-D-xylulose; D-Xylonate; Enterochelin; Ethanolamine; Ethanesulfonate; Ethanesulfonate; Ethanol; D-Fructose 6-phosphate; Flavin adenine dinucleotide oxidized; Formaldehyde; Iron(III) chelated carboxymycobactin T (R=8 carbon, final carbon is carboxyl group); Fe2+; Iron (Fe3+); Fe(III)dicitrate; 2-3-dihydroxybenzoylserine trimer-Fe-III; Ferric 2,3-dihydroxybenzoylserine; Fe(III)hydroxamate; Fe(III)hydoxamate, unloaded; Ferrypyoverdine P putida KT2440 specific; Fe-enterobactin; Generic ferrioxamine-Fe-III; Ferroxamine minus Fe(3); FMN C17H19N4O9P; Folate; Formate; N-Formimidoyl-L-glutamate; Formamide; D-Fructose; Fructoselysine; D-Fructuronate; L-Fucose; Fumarate; D-Glucose 1-phosphate; Sn-Glycero-3-phosphocholine; Sn-Glycero-3-phosphoethanolamine; Glycerophosphoglycerol; Sn-Glycero-3-phospho-1-inositol; Glycerophosphoserine; D-Glucose 6-phosphate; Alpha-D-Galactose 1-phosphate; Beta D-Galactose; D-Galactose; D Galactosamine C6H13NO5; D-Galactarate; D-Galactonate; L-Galactonate; D Galactarate; Galactitol; D-Galacturonate; D-Glucosamine 6-phosphate; D-Glucosamine; GDP; D-Glucose; Alpha D-glucose; D-Gluconate; D-Glucarate; D-Glucuronate 1-phosphate; D-Glucuronate; L-Glutamine; L-Glutamate; Beta-1,3/1,4-glucan (Barley, n=4, Glc beta1->3,4 Glc); Beta-1,3/1,4-glucan (Barley, n=6, Glc beta1->3,4 Glc); Gly asn L; Gly asp L; Gly-Cys; Glycine; Gly-Gln; Gly glu L; Gly-Leu; Gly-Met; Gly-Phe; Gly pro L C7H12N2O3; Gly-Tyr; D-Glyceraldehyde; Glycine betaine; Glycerol 2-phosphate; Glycerol 3-phosphate; (R)-Glycerate; Glycerol; Glycolate; L glycinylglutamine; L glycinylglutamate; Glycylglycine; Glycine-glycine-glutamine tripeptide; L Glycinylmethionine; Glycylphenylalanine; L glycinylserine; GMP; Guanosine; Oxidized glutathione; Reduced glutathione; GTP; Guanine; Hydrogen; Hydrogen peroxide; H2O; Hydrogen sulfide; H+; Bicarbonate; Hexadecanoate (n-C16:0); Hexadecenoate (n-C16:1); Hexanesulfonate; L-Histidine; L histidinylglycine; L histidinylhistidine; L-Homoserine; Heptanoate; Hydroquinone; Hexanoate (n-C6:0); Hypoxanthine; Isobutanol; Isocitrate; L-Idonate; L-Isoleucine; IMP; Indole 3 acetate; Indole; Myo-Inositol; Inosine; Isethionic acid; Iron bound extracellular staphyloferrin A; Iron bound extracellular staphyloferrin B; Isethionate; Potassium; D-Lactate; L-Lactate; Lactose; L-Leucine; Leucylleucine; Lipoate; Laminaribiose; Linoleic acid (all cis C18:2) n-6; L-Lysine; Lysine-glutamine-glycine tripeptide; L-Lyxose; M-Xylene; Alpha Methyl D glucoside; D-Malate; L-Malate; Maltose; Maltoheptaose; Maltohexaose; Maltopentaose; Maltotriose; Maltotetraose; D-Mannose 6-phosphate; D-Mannose; 2(alpha-D-Mannosyl)-D-glycerate; Beta Methylglucoside; Melibiose.

Boundary reactions, extracellular space, both ways: Methanol; Met L ala L C8H16N2O3S; D-Methionine; L-Methionine; 1-O-methyl-Beta-D-glucuronate; L methionine R oxide; L Methionine S oxide; L-methionine-R-sulfoxide; L-Methionine Sulfoxide; Magnesium; Myo-Inositol hexakisphosphate; S-Methyl-L-methionine; Manganese; D-Mannitol; Molybdate; Methanesulfonate; (2R,4S)-2-methyl-2,3,3,4-tetrahydroxytetrahydrofuran; Nitrous oxide; Nicotinate; Ammonium; NMN; Nitrite; Nitrate; Nitric oxide; Nonanoate; O2; Superoxide anion; Oxaloacetate; Octadecanoate (n-C18:0); Octadecenoate (n-C18:1); Octanoate (n-C8:0); D-Ornithine; L Ornithine; Ornithine; Orotate; P-methyltoluene; Phenylacetic acid; Phenylacetaldehyde; Phenylethyl alcohol; Phenethylamine; Penicillin G C16H18N2O4S; Pentanesulfonate; Phosphoenolpyruvate; L-Phenylalanine; 10 Phenyldecanoic acid; 7 Phenylheptanoic acid; 6 Phenylhexanoic acid; Protoheme; 9 Phenylnonanoic acid; 8 Phenyloctanoic acid; 5 phenylvaleric acid; Phosphate; Pimelate; (R)-Pantothenate; Propionate (n-C3:0); Propanal; Phosphonate; Diphosphate; Phenylpropanoate; Phosphonate; L-Proline; L-Prolinylglycine; Proline-histidine-glutamine tripeptide; O-Phospho-L-serine; Pseudouridine; Pentanoate; Putrescine; Petroselaidic acid; Pyridoxamine; Pyridoxal; Pyridoxine; Pyoverdine P putida specific; Pyruvate; Quinate; Alpha-D-Ribose 5-phosphate; Raffinose; D-Ribose; L-Rhamnose; N Ribosylnicotinamide; Sulfur; Salicylate; Salmochelin-S2-Fe-III; Salmochelin-S4; Salmochelin-S4-Fe-III; Salmochelin-SX; Salicin; D-Sorbitol; Selenate; D-Serine; L-Serine; Serine-glutamine-glycine tripeptide; Siroheme; Shikimate; Selenite; Sulfite; Sulfate; Spermidine; Staphyloferrin A; Staphyloferrin B; Succinate; Sucrose; Sulfoacetate; Sulfoacetate; D-Tagatose; D-tartrate; L-tartrate; Taurine; Thiocyanate; Tetrathionate; Tagatose; Thiamin; L-Threonine; L-Threonine O-3-phosphate; Thymine; Thymidine; Trimethylamine; Trimethylamine N-oxide; 2 4 6 Trinitrotoluene; Toluene; Trehalose; L-Tryptophan; Thiosulfate; Tetradecanoate (n-C14:0); Tetradecenoate (n-C14:1); Trithionate; Tyramine; L-Tyrosine; Phosphotyrosine; UDP-N-acetyl-D-glucosamine; Undecaprenyl diphosphate; Undecaprenyl phosphate; UDP-N-acetyl-D-galactosamine; UDPglucose; UDPgalactose; UDP-D-glucuronate; UMP; Uracil; Urate; Urea; Uridine; Vaccenic acid; D Valine; L-Valine; Xanthine; Xanthosine 5'-phosphate; Xanthosine; Xylotriose; D-Xylose; Xylan (4 backbone units, 1 glcur side chain); Xylobiose.

Boundary reactions, extracellular space, both ways: L-Xylulose; Zinc.